Tyrosine metabolism in Gardnerella pickettii 00703Bmash
Subsystem of 698958.3 (emmamglass/Gardnerella_Pangenome), a genome-scale metabolic model of Gardnerella pickettii 00703Bmash. It holds 5 reactions and 5 genes.
The model file names no subsystems; reactions are grouped by the subsystem or pathway that their identifiers have in BiGG, VMH, KEGG or MetaCyc, so a group may be only a fragment of its pathway.
Gene identifiers with a prefix, such as mtv:RVBD_0781, appear to be sequence matches in KEGG and can belong to other species.

1. 3,4-Dihydroxy-L-Phenylalanine:Oxygen 4,5-Oxidoreductase (Recyclizing) (rxn01494_c), EC 1.13.11.-, 1.13.11.29
   O2 + L-Dopa -> 4-(L-Alanin-3-yl)-2-hydroxy-cis,cis-muconate 6-semialdehyde + H+  (cytosol)
   Genes: mtv:RVBD_0781

2. 5-Oxopent-3-ene-1,2,5-tricarboxylate carboxy-lyase (rxn03041_c), EC 4.1.1.68
   5-Carboxy-2-oxohept-3-enedioate + H+ -> 2-Hydroxyhepta-2,4-dienedioate + CO2  (cytosol)
   Genes: aad:TC41_0457

3. rxn02885 (rxn02885_c), EC 5.3.2.M1, 5.3.3.-
   2-Oxohept-3-enedioate <-> 2-Hydroxyhepta-2,4-dienedioate  (cytosol)
   Genes: aad:TC41_0457

4. 3,4-Dihydroxyphenylglycolaldehyde Reductase (rxn38318_c), EC 1.1.1.1
   3,4-Dihydroxymandelaldehyde + NADH + H+ <-> 3,4-Dihydroxyphenylethyleneglycol + NAD  (cytosol)
   Genes: gvg:HMPREF0421_20841 or gvh:HMPREF9231_0240

5. 3-(4-Hydroxyphenyl)pyruvate keto-enol-isomerase (rxn02397_c), EC 5.3.2.1
   p-hydroxyphenylpyruvate -> 4-Hydroxy-enol-phenylpyruvate  (cytosol)
   Genes: sye:Syncc9902_1470